Path2Models BMID000000142171: Phenylalanine, tyrosine and tryptophan biosynthesis
Organism: Leuconostoc gelidum (strain JB7)
20 reactions and 11 genes.
The model assigns no subsystems; reactions are grouped by the KEGG pathway of their KEGG reaction, so a group may be only a fragment of its pathway. Arrows are two-way because the pipeline did not curate directions.

1. L-tyrosine:2-oxoglutarate aminotransferase (MNXR32524_i), EC 2.6.1.1, 2.6.1.5, 2.6.1.57, 2.6.1.9
   2-oxoglutarate + L-tyrosine zwitterion ⇌ 3-(4-hydroxyphenyl)pyruvate + L-glutamate  (intracellular)
   Genes: hisC

2. Prephenate:NAD+ oxidoreductase(decarboxylating) (MNXR4402_i), EC 1.3.1.12, 1.3.1.43, 1.3.1.52
   prephenate + NAD(+) ⇌ NADH(2-) + CO(2) + 3-(4-hydroxyphenyl)pyruvate  (intracellular)
   Genes: C269_RS05460

3. Prephenate:NADP+ oxidoreductase(decarboxylating) (MNXR4403_i), EC 1.3.1.13, 1.3.1.43
   CO(2) + 3-(4-hydroxyphenyl)pyruvate + NADPH ⇌ NADP(+) + prephenate  (intracellular)
   Genes: C269_RS05460

4. Shikimate:NADP+ 3-oxidoreductase (MNXR55917_i), EC 1.1.1.25, 1.1.1.282
   H(+) + NADPH + 3-Dehydroshikimate ⇌ NADP(+) + shikimate  (intracellular)
   Genes: C269_RS05485

5. ATP:shikimate 3-phosphotransferase (MNXR4842_i), EC 2.7.1.71
   H(+) + 3-phosphoshikimate + ADP ⇌ ATP + shikimate  (intracellular)
   Genes: C269_RS05455

6. Shikimate:pyrroloquinoline-quinone 3-oxidoreductase (MNXR59365_i), EC 1.1.5.8, 1.1.99.25
   3-Dehydroshikimate + pyrroloquinoline quinol(3-) ⇌ pyrroloquinoline quinone + shikimate  (intracellular)
   Genes: C269_RS05485

7. shikimate:NAD+ 3-oxidoreductase (MNXR56274_i), EC 1.1.1.-, 1.1.1.25, 1.1.1.282
   H(+) + NADH(2-) + 3-Dehydroshikimate ⇌ shikimate + NAD(+)  (intracellular)
   Genes: C269_RS05485

8. L-phenylalanine:NAD+ oxidoreductase (deaminating) (MNXR7121_i), EC 1.4.1.20, 1.4.1.9
   H2O + NAD(+) + L-phenylalanine ⇌ H(+) + NADH(2-) + NH4(+) + keto-phenylpyruvate  (intracellular)
   Genes: hisC

9. L-Phenylalanine:oxygen oxidoreductase (deaminating) (MNXR10200_i), EC 1.4.3.2
   H2O + dioxygen + L-phenylalanine ⇌ NH4(+) + keto-phenylpyruvate + hydrogen peroxide  (intracellular)
   Genes: hisC

10. L-Tyrosine:oxygen oxidoreductase (deaminating) (MNXR14134_i), EC 1.4.3.2
   H(+) + H2O + dioxygen + L-tyrosine zwitterion ⇌ H(+) + NH4(+) + 3-(4-hydroxyphenyl)pyruvate + hydrogen peroxide  (intracellular)
   Genes: hisC

11. L-tyrosine:pyruvate aminotransferase (MNXR18726_i), EC 2.6.1.58
   pyruvate + L-tyrosine zwitterion ⇌ 3-(4-hydroxyphenyl)pyruvate + L-alanine zwitterion  (intracellular)
   Genes: hisC

12. L-phenylalanine:pyruvate aminotransferase (MNXR8072_i), EC 2.6.1.58
   pyruvate + L-phenylalanine ⇌ keto-phenylpyruvate + L-alanine zwitterion  (intracellular)
   Genes: hisC

13. L-Phenylalanine:2-oxoglutarate aminotransferase (MNXR32168_i), EC 2.6.1.1, 2.6.1.24, 2.6.1.42, 2.6.1.5, 2.6.1.57, 2.6.1.58, 2.6.1.60, 2.6.1.7, 2.6.1.9
   2-oxoglutarate + L-phenylalanine ⇌ keto-phenylpyruvate + L-glutamate  (intracellular)
   Genes: hisC

14. 1-(2-Carboxyphenylamino)-1-deoxy-D-ribulose-5-phosphate carboxy-lyase(cyclizing) (MNXR3091_i), EC 4.1.1.48
   H(+) + 1-(2-carboxylatophenylamino)-1-deoxy-D-ribulose 5-phosphate(3-) ⇌ CO(2) + H2O + (1S,2R)-1-C-(indol-3-yl)glycerol 3-phosphate(2-)  (intracellular)
   Genes: C269_RS04460

15. Phosphoenolpyruvate:D-erythrose-4-phosphate C-(1-carboxyvinyl)transferase (phosphate hydrolysing, 2-carboxy-2-oxoethyl-forming) (MNXR1486_i), EC 2.5.1.54, 4.1.2.15
   H2O + D-erythrose 4-phosphate(2-) + phosphoenolpyruvate ⇌ 7-phospho-2-dehydro-3-deoxy-D-arabino-heptonate + phosphate  (intracellular)
   Genes: aroF

16. 2-Dehydro-3-deoxy-D-arabino-heptonate 7-phosphate phosphate-lyase (cyclyzing) (MNXR1594_i), EC 4.2.3.4, 4.6.1.3
   (-)-3-dehydroquinate + phosphate ⇌ 7-phospho-2-dehydro-3-deoxy-D-arabino-heptonate  (intracellular)
   Genes: aroB

17. 5-O-(1-Carboxyvinyl)-3-phosphoshikimate phosphate-lyase (chorismate-forming) (MNXR1160_i), EC 4.2.3.5
   chorismate(2-) + phosphate ⇌ 5-O-(1-carboxylatovinyl)-3-phosphonatoshikimate  (intracellular)
   Genes: aroC

18. Phosphoenolpyruvate:3-phosphoshikimate 5-O-(1-carboxyvinyl)-transferase (MNXR4464_i), EC 2.5.1.19
   3-phosphoshikimate + phosphoenolpyruvate ⇌ 5-O-(1-carboxylatovinyl)-3-phosphonatoshikimate + phosphate  (intracellular)
   Genes: aroA

19. N-(5-Phospho-beta-D-ribosyl)anthranilate ketol-isomerase (MNXR4422_i), EC 5.3.1.24
   N-(5-phosphonato-beta-D-ribosyl)anthranilate ⇌ 1-(2-carboxylatophenylamino)-1-deoxy-D-ribulose 5-phosphate(3-)  (intracellular)
   Genes: C269_RS04465

20. 3-Dehydroquinate hydro-lyase (MNXR55233_i), EC 4.2.1.10
   H2O + 3-Dehydroshikimate ⇌ (-)-3-dehydroquinate  (intracellular)
   Genes: C269_RS05445

Genes: hisC, aroF, aroC, C269_RS04460, C269_RS04465, C269_RS05460, aroA, C269_RS05455, C269_RS05485, C269_RS05445, aroB